A KEGG organism pathway
Organism: Blautia producta DSM 935 (Prokaryotes > Bacteria > Clostridia > Blautia)
Projected from a reference pathway through KEGG orthologs, so not all of it need apply to this organism.

[Reaction sequence 1]
(1) Pyruvate => (S)-2-Acetolactate. (S)-2-Acetolactate + CO2 <=> 2 Pyruvate (R00226, EC 2.2.1.6). Catalysed by acetolactate synthase I/II/III large subunit: ilvB_1 (BLCOC_15890), ilvB_2 (BLCOC_36170); acetolactate synthase I/III small subunit: ilvH_1 (BLCOC_15880), ilvH_2 (BLCOC_26280).
(2) (S)-2-Acetolactate <=> 3-Hydroxy-3-methyl-2-oxobutanoic acid (R05071, EC 1.1.1.86). Catalysed by ketol-acid reductoisomerase: ilvC (BLCOC_26290).
(3) 3-Hydroxy-3-methyl-2-oxobutanoic acid => (R)-2,3-Dihydroxy-3-methylbutanoate. (R)-2,3-Dihydroxy-3-methylbutanoate + NADP+ <=> 3-Hydroxy-3-methyl-2-oxobutanoic acid + NADPH + H+ (R04440, EC 1.1.1.86). Catalysed by ketol-acid reductoisomerase: ilvC.
Alternative to steps 2-3: (S)-2-Acetolactate => (R)-2,3-Dihydroxy-3-methylbutanoate. (R)-2,3-Dihydroxy-3-methylbutanoate + NADP+ <=> (S)-2-Acetolactate + NADPH + H+ (R04439, EC 1.1.1.86). Catalysed by ketol-acid reductoisomerase: ilvC.
(4) (R)-2,3-Dihydroxy-3-methylbutanoate => 3-Methyl-2-oxobutanoic acid. (R)-2,3-Dihydroxy-3-methylbutanoate <=> 3-Methyl-2-oxobutanoic acid + H2O (R04441, EC 4.2.1.9). Catalysed by dihydroxy-acid dehydratase: ilvD_1 (BLCOC_08920), ilvD_2 (BLCOC_36180), ilvD_3 (BLCOC_50220), ilvD_4 (BLCOC_52970).
(5) 3-Methyl-2-oxobutanoic acid <=> L-Valine. L-Valine + 2-Oxoglutarate <=> 3-Methyl-2-oxobutanoic acid + L-Glutamate (R01214, EC 2.6.1.42). Catalysed by branched-chain amino acid aminotransferase: ilvE (BLCOC_12240).
(6) New starting compound: 2-Oxobutanoate => (S)-2-Aceto-2-hydroxybutanoate. Pyruvate + 2-Oxobutanoate <=> (S)-2-Aceto-2-hydroxybutanoate + CO2 (R08648, EC 2.2.1.6). Catalysed by acetolactate synthase I/II/III large subunit: ilvB_1, ilvB_2; acetolactate synthase I/III small subunit: ilvH_1, ilvH_2.
(7) (S)-2-Aceto-2-hydroxybutanoate <=> (R)-3-Hydroxy-3-methyl-2-oxopentanoate (R05069, EC 1.1.1.86). Catalysed by ketol-acid reductoisomerase: ilvC.
(8) (R)-3-Hydroxy-3-methyl-2-oxopentanoate => (R)-2,3-Dihydroxy-3-methylpentanoate. (R)-2,3-Dihydroxy-3-methylpentanoate + NADP+ <=> (R)-3-Hydroxy-3-methyl-2-oxopentanoate + NADPH + H+ (R05068, EC 1.1.1.86). Catalysed by ketol-acid reductoisomerase: ilvC.
(9) (R)-2,3-Dihydroxy-3-methylpentanoate => (S)-3-Methyl-2-oxopentanoic acid. (R)-2,3-Dihydroxy-3-methylpentanoate <=> (S)-3-Methyl-2-oxopentanoic acid + H2O (R05070, EC 4.2.1.9). Catalysed by dihydroxy-acid dehydratase: ilvD_1, ilvD_2, ilvD_3, ilvD_4.
(10) (S)-3-Methyl-2-oxopentanoic acid <=> L-Isoleucine. L-Isoleucine + 2-Oxoglutarate <=> (S)-3-Methyl-2-oxopentanoic acid + L-Glutamate (R02199, EC 2.6.1.42). Catalysed by branched-chain amino acid aminotransferase: ilvE.

[Reaction sequence 2]
(1) L-Aspartate => 4-Phospho-L-aspartate. ATP + L-Aspartate <=> ADP + 4-Phospho-L-aspartate (R00480, EC 2.7.2.4). Catalysed by aspartate kinase: lysC (BLCOC_18930), yclM (BLCOC_34130).
(2) 4-Phospho-L-aspartate => L-Aspartate 4-semialdehyde. L-Aspartate 4-semialdehyde + Orthophosphate + NADP+ <=> 4-Phospho-L-aspartate + NADPH + H+ (R02291, EC 1.2.1.11). Catalysed by aspartate-semialdehyde dehydrogenase: asd2 (BLCOC_35670).
(3) L-Aspartate 4-semialdehyde => (2S,4S)-4-Hydroxy-2,3,4,5-tetrahydrodipicolinate. L-Aspartate 4-semialdehyde + Pyruvate <=> (2S,4S)-4-Hydroxy-2,3,4,5-tetrahydrodipicolinate + H2O (R10147, EC 4.3.3.7). Catalysed by 4-hydroxy-tetrahydrodipicolinate synthase: dapA_1 (BLCOC_27540), dapA_2 (BLCOC_47760).
(4) (2S,4S)-4-Hydroxy-2,3,4,5-tetrahydrodipicolinate => 2,3,4,5-Tetrahydrodipicolinate. 2,3,4,5-Tetrahydrodipicolinate + NAD+ + H2O <=> (2S,4S)-4-Hydroxy-2,3,4,5-tetrahydrodipicolinate + NADH + H+ (R04198, EC 1.17.1.8). Catalysed by 4-hydroxy-tetrahydrodipicolinate reductase: dapB (BLCOC_47750). Alternatively: 2,3,4,5-Tetrahydrodipicolinate + NADP+ + H2O <=> (2S,4S)-4-Hydroxy-2,3,4,5-tetrahydrodipicolinate + NADPH + H+ (R04199, EC 1.17.1.8). Catalysed by 4-hydroxy-tetrahydrodipicolinate reductase: dapB.
(5) 2,3,4,5-Tetrahydrodipicolinate => LL-2,6-Diaminoheptanedioate. LL-2,6-Diaminoheptanedioate + 2-Oxoglutarate <=> 2,3,4,5-Tetrahydrodipicolinate + L-Glutamate + H2O (R07613, EC 2.6.1.83). Catalysed by LL-diaminopimelate aminotransferase: dapL (BLCOC_53600).
(6) LL-2,6-Diaminoheptanedioate <=> meso-2,6-Diaminoheptanedioate (R02735, EC 5.1.1.7). Catalysed by diaminopimelate epimerase: dapF_1 (BLCOC_42530), dapF_2 (BLCOC_45920).
(7) meso-2,6-Diaminoheptanedioate => L-Lysine. meso-2,6-Diaminoheptanedioate <=> L-Lysine + CO2 (R00451, EC 4.1.1.20). Catalysed by diaminopimelate decarboxylase: lysA_1 (BLCOC_18570), lysA_2 (BLCOC_39360).

[Reaction sequence 3]
(1) 5-Phospho-alpha-D-ribose 1-diphosphate => 1-(5-Phospho-D-ribosyl)-ATP. 1-(5-Phospho-D-ribosyl)-ATP + Diphosphate <=> ATP + 5-Phospho-alpha-D-ribose 1-diphosphate (R01071, EC 2.4.2.17). Catalysed by ATP phosphoribosyltransferase: hisG (BLCOC_51650); ATP phosphoribosyltransferase regulatory subunit: hisZ (BLCOC_51660).
(2) 1-(5-Phospho-D-ribosyl)-ATP => Phosphoribosyl-AMP. 1-(5-Phospho-D-ribosyl)-ATP + H2O <=> Phosphoribosyl-AMP + Diphosphate (R04035, EC 3.6.1.31). Catalysed by phosphoribosyl-ATP pyrophosphohydrolase: hisE (BLCOC_51580).
(3) Phosphoribosyl-AMP => 5-(5-Phospho-D-ribosylaminoformimino)-1-(5-phosphoribosyl)-imidazole-4-carboxamide. Phosphoribosyl-AMP + H2O <=> 5-(5-Phospho-D-ribosylaminoformimino)-1-(5-phosphoribosyl)-imidazole-4-carboxamide (R04037, EC 3.5.4.19). Catalysed by phosphoribosyl-AMP cyclohydrolase: hisI (BLCOC_51590).
(4) 5-(5-Phospho-D-ribosylaminoformimino)-1-(5-phosphoribosyl)-imidazole-4-carboxamide <=> N-(5'-Phospho-D-1'-ribulosylformimino)-5-amino-1-(5''-phospho-D-ribosyl)-4-imidazolecarboxamide (R04640, EC 5.3.1.16). Catalysed by phosphoribosylformimino-5-aminoimidazole carboxamide ribotide isomerase: hisA (BLCOC_51610).
(5) N-(5'-Phospho-D-1'-ribulosylformimino)-5-amino-1-(5''-phospho-D-ribosyl)-4-imidazolecarboxamide => D-erythro-1-(Imidazol-4-yl)glycerol 3-phosphate. N-(5'-Phospho-D-1'-ribulosylformimino)-5-amino-1-(5''-phospho-D-ribosyl)-4-imidazolecarboxamide + L-Glutamine <=> D-erythro-1-(Imidazol-4-yl)glycerol 3-phosphate + 1-(5'-Phosphoribosyl)-5-amino-4-imidazolecarboxamide + L-Glutamate (R04558, EC 4.3.2.10). Catalysed by imidazole glycerol-phosphate synthase subunit HisF: hisF (BLCOC_51600); imidazole glycerol-phosphate synthase subunit HisH: hisH (BLCOC_51620).
(6) D-erythro-1-(Imidazol-4-yl)glycerol 3-phosphate => 3-(Imidazol-4-yl)-2-oxopropyl phosphate. D-erythro-1-(Imidazol-4-yl)glycerol 3-phosphate <=> 3-(Imidazol-4-yl)-2-oxopropyl phosphate + H2O (R03457, EC 4.2.1.19). Catalysed by imidazoleglycerol-phosphate dehydratase: hisB (BLCOC_51630).
(7) 3-(Imidazol-4-yl)-2-oxopropyl phosphate => L-Histidinol phosphate. L-Histidinol phosphate + 2-Oxoglutarate <=> 3-(Imidazol-4-yl)-2-oxopropyl phosphate + L-Glutamate (R03243, EC 2.6.1.9). Catalysed by histidinol-phosphate aminotransferase: hisC_2 (BLCOC_51640).
(8) L-Histidinol phosphate => L-Histidinol. L-Histidinol phosphate + H2O <=> L-Histidinol + Orthophosphate (R03013, EC 3.1.3.15). Catalysed by histidinol-phosphatase (PHP family): hisK (BLCOC_36670).
(9) L-Histidinol => L-Histidinal. L-Histidinol + NAD+ <=> L-Histidinal + NADH + H+ (R03012, EC 1.1.1.23). Catalysed by histidinol dehydrogenase: hisD (BLCOC_08350), hpsN (BLCOC_51870).
(10) L-Histidinal => L-Histidine. L-Histidinal + H2O + NAD+ <=> L-Histidine + NADH + H+ (R01163, EC 1.1.1.23). Catalysed by histidinol dehydrogenase: hisD, hpsN.

[Reaction sequence 4]
(1) Chorismate => Anthranilate. Chorismate + Ammonia <=> Anthranilate + Pyruvate + H2O (R00985, EC 4.1.3.27). Catalysed by anthranilate synthase component I: trpE (BLCOC_32150); anthranilate synthase/phosphoribosyltransferase: trpGD (BLCOC_32140). Alternatively: Chorismate + L-Glutamine <=> Anthranilate + Pyruvate + L-Glutamate (R00986, EC 4.1.3.27). Catalysed by anthranilate synthase component I: trpE; anthranilate synthase/phosphoribosyltransferase: trpGD.
(2) Anthranilate => N-(5-Phospho-D-ribosyl)anthranilate. N-(5-Phospho-D-ribosyl)anthranilate + Diphosphate <=> Anthranilate + 5-Phospho-alpha-D-ribose 1-diphosphate (R01073, EC 2.4.2.18). Catalysed by anthranilate synthase/phosphoribosyltransferase: trpGD.
(3) N-(5-Phospho-D-ribosyl)anthranilate <=> 1-(2-Carboxyphenylamino)-1-deoxy-D-ribulose 5-phosphate (R03509, EC 5.3.1.24). Catalysed by phosphoribosylanthranilate isomerase: trpF (BLCOC_32120).
(4) 1-(2-Carboxyphenylamino)-1-deoxy-D-ribulose 5-phosphate => Indoleglycerol phosphate. 1-(2-Carboxyphenylamino)-1-deoxy-D-ribulose 5-phosphate <=> Indoleglycerol phosphate + CO2 + H2O (R03508, EC 4.1.1.48). Catalysed by indole-3-glycerol phosphate synthase: trpC (BLCOC_32130).
(5) Indoleglycerol phosphate => L-Tryptophan. L-Serine + Indoleglycerol phosphate <=> L-Tryptophan + D-Glyceraldehyde 3-phosphate + H2O (R02722, EC 4.2.1.20). Catalysed by tryptophan synthase alpha chain: trpA (BLCOC_32100); tryptophan synthase beta chain: trpB_2 (BLCOC_32110), trpB_3 (BLCOC_35800); tryptophan synthase beta chain: trpB_1 (BLCOC_23760).

[Reaction sequence 5]
(1) Glycerone phosphate <=> D-Glyceraldehyde 3-phosphate. D-Glyceraldehyde 3-phosphate <=> Glycerone phosphate (R01015, EC 5.3.1.1). Catalysed by triosephosphate isomerase (TIM): tpiA_1 (BLCOC_36640), tpiA_2 (BLCOC_52630).
(2) D-Glyceraldehyde 3-phosphate <=> 3-Phospho-D-glyceroyl phosphate. D-Glyceraldehyde 3-phosphate + Orthophosphate + NAD+ <=> 3-Phospho-D-glyceroyl phosphate + NADH + H+ (R01061, EC 1.2.1.12). Catalysed by glyceraldehyde 3-phosphate dehydrogenase (phosphorylating): gap (BLCOC_36660).
(3) 3-Phospho-D-glyceroyl phosphate <=> 3-Phospho-D-glycerate. ATP + 3-Phospho-D-glycerate <=> ADP + 3-Phospho-D-glyceroyl phosphate (R01512, EC 2.7.2.3). Catalysed by phosphoglycerate kinase: pgk (BLCOC_36650).
(4) 3-Phospho-D-glycerate <=> 2-Phospho-D-glycerate. 2-Phospho-D-glycerate <=> 3-Phospho-D-glycerate (R01518, EC 5.4.2.12). Catalysed by 2,3-bisphosphoglycerate-independent phosphoglycerate mutase: gpmI (BLCOC_36580); 2,3-bisphosphoglycerate-independent phosphoglycerate mutase: apgM (BLCOC_47620).
(5) 2-Phospho-D-glycerate <=> Phosphoenolpyruvate. 2-Phospho-D-glycerate <=> Phosphoenolpyruvate + H2O (R00658, EC 4.2.1.11). Catalysed by enolase 1/2/3: eno (BLCOC_36500).
(6) Phosphoenolpyruvate => Pyruvate. ATP + Pyruvate <=> ADP + Phosphoenolpyruvate (R00200, EC 2.7.1.40). Catalysed by pyruvate kinase: pyk (BLCOC_18550).

[Reaction sequence 6]
(1) L-Glutamate => N-Acetyl-L-glutamate. Acetyl-CoA + L-Glutamate <=> CoA + N-Acetyl-L-glutamate (R00259, EC 2.3.1.1). Catalysed by glutamate N-acetyltransferase / amino-acid N-acetyltransferase: argJ (BLCOC_15350).
(2) N-Acetyl-L-glutamate => N-Acetyl-L-glutamate 5-phosphate. ATP + N-Acetyl-L-glutamate <=> ADP + N-Acetyl-L-glutamate 5-phosphate (R02649, EC 2.7.2.8). Catalysed by acetylglutamate kinase: argB (BLCOC_15360).
(3) N-Acetyl-L-glutamate 5-phosphate => N-Acetyl-L-glutamate 5-semialdehyde. N-Acetyl-L-glutamate 5-semialdehyde + Orthophosphate + NADP+ <=> N-Acetyl-L-glutamate 5-phosphate + NADPH + H+ (R03443, EC 1.2.1.38). Catalysed by N-acetyl-gamma-glutamyl-phosphate reductase: argC (BLCOC_15340).
(4) N-Acetyl-L-glutamate 5-semialdehyde => N-Acetylornithine. N-Acetylornithine + 2-Oxoglutarate <=> N-Acetyl-L-glutamate 5-semialdehyde + L-Glutamate (R02283, EC 2.6.1.11). Catalysed by acetylornithine/N-succinyldiaminopimelate aminotransferase: argD_1 (BLCOC_15370), argD_2 (BLCOC_29880).
(5) N-Acetylornithine => L-Ornithine. N-Acetylornithine + L-Glutamate <=> L-Ornithine + N-Acetyl-L-glutamate (R02282, EC 2.3.1.35). Catalysed by glutamate N-acetyltransferase / amino-acid N-acetyltransferase: argJ.

[Reaction sequence 7]
(1) D-Fructose 6-phosphate + D-Glyceraldehyde 3-phosphate <=> D-Erythrose 4-phosphate + D-Xylulose 5-phosphate (R01067, EC 2.2.1.1). Catalysed by transketolase: aptA_1 (BLCOC_03990), aptB_1 (BLCOC_04000), aptA_2 (BLCOC_05840), aptB_2 (BLCOC_05850), aptA_3 (BLCOC_19640), aptB_3 (BLCOC_19650), aptB_4 (BLCOC_42330), aptA_4 (BLCOC_42340), aptB_5 (BLCOC_52670), aptA_5 (BLCOC_52680).
(2) D-Erythrose 4-phosphate + D-Fructose 6-phosphate <=> Sedoheptulose 7-phosphate + D-Glyceraldehyde 3-phosphate. Sedoheptulose 7-phosphate + D-Glyceraldehyde 3-phosphate <=> D-Erythrose 4-phosphate + D-Fructose 6-phosphate (R08575, EC 2.2.1.2). Catalysed by transaldolase: tal (BLCOC_05830).
(3) Sedoheptulose 7-phosphate + D-Glyceraldehyde 3-phosphate <=> D-Ribose 5-phosphate + D-Xylulose 5-phosphate (R01641, EC 2.2.1.1). Catalysed by transketolase: aptA_1, aptB_1, aptA_2, aptB_2, aptA_3, aptB_3, aptB_4, aptA_4, aptB_5, aptA_5.
(4) D-Xylulose 5-phosphate <=> D-Ribulose 5-phosphate. D-Ribulose 5-phosphate <=> D-Xylulose 5-phosphate (R01529, EC 5.1.3.1). Catalysed by ribulose-phosphate 3-epimerase: rpe_1 (BLCOC_40270), rpe_2 (BLCOC_52650).
(5) D-Ribulose 5-phosphate <=> D-Ribose 5-phosphate. D-Ribose 5-phosphate <=> D-Ribulose 5-phosphate (R01056, EC 5.3.1.6). Catalysed by ribose 5-phosphate isomerase A: rpiA (BLCOC_45620); ribose 5-phosphate isomerase B: ywlF_1 (BLCOC_04030), ywlF_2 (BLCOC_15570), rpiB (BLCOC_54150).

[Reaction sequence 8]
(1) 3-Phospho-D-glycerate <=> 3-Phosphonooxypyruvate. 3-Phospho-D-glycerate + NAD+ <=> 3-Phosphonooxypyruvate + NADH + H+ (R01513, EC 1.1.1.95). Catalysed by D-3-phosphoglycerate dehydrogenase / 2-oxoglutarate reductase: pdxB (BLCOC_36150), BLCOC_53830.
(2) 3-Phosphonooxypyruvate <=> O-Phospho-L-serine. O-Phospho-L-serine + 2-Oxoglutarate <=> 3-Phosphonooxypyruvate + L-Glutamate (R04173, EC 2.6.1.52). Catalysed by phosphoserine aminotransferase: serC (BLCOC_36160).
(3) O-Phospho-L-serine => L-Serine. O-Phospho-L-serine + H2O <=> L-Serine + Orthophosphate (R00582, EC 3.1.3.3). Catalysed by phosphoserine phosphatase: serB_2 (BLCOC_19190).

[Reaction sequence 9]
(1) L-Glutamate => L-Glutamyl 5-phosphate. ATP + L-Glutamate <=> ADP + L-Glutamyl 5-phosphate (R00239, EC 2.7.2.11). Catalysed by glutamate 5-kinase: proB (BLCOC_28050).
(2) L-Glutamyl 5-phosphate => L-Glutamate 5-semialdehyde. L-Glutamate 5-semialdehyde + Orthophosphate + NADP+ <=> L-Glutamyl 5-phosphate + NADPH + H+ (R03313, EC 1.2.1.41). Catalysed by glutamate-5-semialdehyde dehydrogenase: proA (BLCOC_44490).
(3) L-Glutamate 5-semialdehyde => (S)-1-Pyrroline-5-carboxylate. L-Glutamate 5-semialdehyde <=> (S)-1-Pyrroline-5-carboxylate + H2O (R03314). Non-enzymatic.
(4) (S)-1-Pyrroline-5-carboxylate => L-Proline. L-Proline + NADP+ <=> (S)-1-Pyrroline-5-carboxylate + NADPH + H+ (R01251, EC 1.5.1.2). Catalysed by pyrroline-5-carboxylate reductase: proC (BLCOC_21330).

[Reaction sequence 10]
(1) Carbamoyl phosphate + L-Ornithine => L-Citrulline. Carbamoyl phosphate + L-Ornithine <=> Orthophosphate + L-Citrulline (R01398, EC 2.1.3.3). Catalysed by ornithine carbamoyltransferase: argF_1 (BLCOC_01680).
(2) L-Citrulline + L-Aspartate => N-(L-Arginino)succinate. ATP + L-Citrulline + L-Aspartate <=> AMP + Diphosphate + N-(L-Arginino)succinate (R01954, EC 6.3.4.5). Catalysed by argininosuccinate synthase: argG (BLCOC_15320).
(3) N-(L-Arginino)succinate => L-Arginine + Fumarate. N-(L-Arginino)succinate <=> Fumarate + L-Arginine (R01086, EC 4.3.2.1). Catalysed by argininosuccinate lyase: argH_1 (BLCOC_17070), argH_2 (BLCOC_35680).

[Reaction sequence 11]
(1) L-Serine => O-Acetyl-L-serine. L-Serine + Acetyl-CoA <=> O-Acetyl-L-serine + CoA (R00586, EC 2.3.1.30). Catalysed by serine O-acetyltransferase: cysE (BLCOC_17960).
(2) O-Acetyl-L-serine + Hydrogen sulfide => L-Cysteine. O-Acetyl-L-serine + Hydrogen sulfide <=> L-Cysteine + Acetate (R00897, EC 2.5.1.47). Catalysed by cysteine synthase: cysK (BLCOC_21120), cysK1 (BLCOC_50970).

[Reaction sequence 12 (genes listed for only part of it)]
(1) L-Aspartate => 4-Phospho-L-aspartate. Reaction R00480 (lysC, yclM), as in step 1 of reaction sequence 2.
(2) 4-Phospho-L-aspartate => L-Aspartate 4-semialdehyde. Reaction R02291 (asd2), as in step 2 of reaction sequence 2.
(3) L-Aspartate 4-semialdehyde => (2S,4S)-4-Hydroxy-2,3,4,5-tetrahydrodipicolinate. Reaction R10147 (dapA_1, dapA_2), as in step 3 of reaction sequence 2.
(4) (2S,4S)-4-Hydroxy-2,3,4,5-tetrahydrodipicolinate => 2,3,4,5-Tetrahydrodipicolinate. Reaction R04198 (dapB), as in step 4 of reaction sequence 2. Alternatively: Reaction R04199 (dapB), as in step 4 of reaction sequence 2.
(5) 2,3,4,5-Tetrahydrodipicolinate => N-Succinyl-2-L-amino-6-oxoheptanedioate. Reaction R04365. No gene is listed for this step.
(6) N-Succinyl-2-L-amino-6-oxoheptanedioate => N-Succinyl-LL-2,6-diaminoheptanedioate. N-Succinyl-LL-2,6-diaminoheptanedioate + 2-Oxoglutarate <=> N-Succinyl-2-L-amino-6-oxoheptanedioate + L-Glutamate (R04475, EC 2.6.1.17). Catalysed by acetylornithine/N-succinyldiaminopimelate aminotransferase: argD_1, argD_2.
(7) N-Succinyl-LL-2,6-diaminoheptanedioate => LL-2,6-Diaminoheptanedioate. N-Succinyl-LL-2,6-diaminoheptanedioate + H2O <=> Succinate + LL-2,6-Diaminoheptanedioate (R02734, EC 3.5.1.18). Catalysed by succinyl-diaminopimelate desuccinylase: ylmB (BLCOC_02650).
(8) LL-2,6-Diaminoheptanedioate => meso-2,6-Diaminoheptanedioate. Reaction R02735 (dapF_1, dapF_2), as in step 6 of reaction sequence 2.
(9) meso-2,6-Diaminoheptanedioate => L-Lysine. Reaction R00451 (lysA_1, lysA_2), as in step 7 of reaction sequence 2.

[Reaction sequence 13 (genes listed for only part of it)]
(1) L-Aspartate => 4-Phospho-L-aspartate. Reaction R00480 (lysC, yclM), as in step 1 of reaction sequence 2.
(2) 4-Phospho-L-aspartate => L-Aspartate 4-semialdehyde. Reaction R02291 (asd2), as in step 2 of reaction sequence 2.
(3) L-Aspartate 4-semialdehyde => L-Homoserine. L-Homoserine + NAD+ <=> L-Aspartate 4-semialdehyde + NADH + H+ (R01773, EC 1.1.1.3). Catalysed by homoserine dehydrogenase: hom_1 (BLCOC_23180), hom_2 (BLCOC_47630). Alternatively: L-Homoserine + NADP+ <=> L-Aspartate 4-semialdehyde + NADPH + H+ (R01775, EC 1.1.1.3). Catalysed by homoserine dehydrogenase: hom_1, hom_2.
(4) L-Homoserine => O-Succinyl-L-homoserine. Succinyl-CoA + L-Homoserine <=> CoA + O-Succinyl-L-homoserine (R01777, EC 2.3.1.46). Catalysed by homoserine O-succinyltransferase/O-acetyltransferase: metAA (BLCOC_39530).
(5) O-Succinyl-L-homoserine => L-Cystathionine. Reaction R03260. No gene is listed for this step.
(6) From the product of step 3: L-Homoserine => O-Phospho-L-homoserine. Reaction R01771. No gene is listed for this step.
(7) O-Phospho-L-homoserine => L-Cystathionine. Reaction R13363. No gene is listed for this step.
(8) L-Cystathionine => L-Homocysteine. L-Cystathionine + H2O <=> L-Homocysteine + Ammonia + Pyruvate (R01286, EC 4.4.1.13). Catalysed by cysteine-S-conjugate beta-lyase: patB (BLCOC_01230).
(9) L-Homocysteine => L-Methionine. 5-Methyltetrahydrofolate + L-Homocysteine <=> Tetrahydrofolate + L-Methionine (R00946, EC 2.1.1.13). Catalysed by 5-methyltetrahydrofolate--homocysteine methyltransferase: glmS_4 (BLCOC_27950).

[Reaction sequence 14 (genes listed for only part of it)]
(1) Phosphoenolpyruvate + D-Erythrose 4-phosphate => 2-Dehydro-3-deoxy-D-arabino-heptonate 7-phosphate. Phosphoenolpyruvate + D-Erythrose 4-phosphate + H2O <=> 2-Dehydro-3-deoxy-D-arabino-heptonate 7-phosphate + Orthophosphate (R01826, EC 2.5.1.54). Catalysed by 3-deoxy-7-phosphoheptulonate synthase: aroF_1 (BLCOC_36740); 3-deoxy-7-phosphoheptulonate synthase: aroF_2 (BLCOC_39660).
(2) 2-Dehydro-3-deoxy-D-arabino-heptonate 7-phosphate => 3-Dehydroquinate. 2-Dehydro-3-deoxy-D-arabino-heptonate 7-phosphate <=> 3-Dehydroquinate + Orthophosphate (R03083, EC 4.2.3.4). Catalysed by 3-dehydroquinate synthase: aroB (BLCOC_28300).
(3) 3-Dehydroquinate => 3-Dehydroshikimate. 3-Dehydroquinate <=> 3-Dehydroshikimate + H2O (R03084, EC 4.2.1.10). Catalysed by 3-dehydroquinate dehydratase I: aroD (BLCOC_40040).
(4) 3-Dehydroshikimate => Shikimate. Reaction R02413. No gene is listed for this step.
(5) Shikimate => Shikimate 3-phosphate. ATP + Shikimate <=> ADP + Shikimate 3-phosphate (R02412, EC 2.7.1.71). Catalysed by shikimate kinase: aroK_1 (BLCOC_15020), aroK_2 (BLCOC_53110).
(6) Shikimate 3-phosphate => 5-O-(1-Carboxyvinyl)-3-phosphoshikimate. Phosphoenolpyruvate + Shikimate 3-phosphate <=> Orthophosphate + 5-O-(1-Carboxyvinyl)-3-phosphoshikimate (R03460, EC 2.5.1.19). Catalysed by 3-phosphoshikimate 1-carboxyvinyltransferase: aroA1 (BLCOC_26860).
(7) 5-O-(1-Carboxyvinyl)-3-phosphoshikimate => Chorismate. 5-O-(1-Carboxyvinyl)-3-phosphoshikimate <=> Chorismate + Orthophosphate (R01714, EC 4.2.3.5). Catalysed by chorismate synthase: aroC (BLCOC_04600).

[Reaction sequence 15]
(1) Chorismate <=> Prephenate (R01715, EC 5.4.99.5). Catalysed by chorismate mutase: BLCOC_47640; chorismate mutase / prephenate dehydratase: pheA (BLCOC_34340).
(2) Prephenate => Phenylpyruvate. Prephenate <=> Phenylpyruvate + H2O + CO2 (R01373, EC 4.2.1.51). Catalysed by chorismate mutase / prephenate dehydratase: pheA.
(3) Phenylpyruvate => L-Phenylalanine. L-Phenylalanine + 2-Oxoglutarate <=> Phenylpyruvate + L-Glutamate (R00694, EC 2.6.1.1, 2.6.1.9). Catalysed by histidinol-phosphate aminotransferase: hisC_2; aspartate aminotransferase: aspC (BLCOC_46630).

[Reaction sequence 16 (genes listed for only part of it)]
(1) Pyruvate => (R)-2-Methylmalate. Reaction R07399. No gene is listed for this step.
(2) (R)-2-Methylmalate => 2-Methylmaleate. (R)-2-Methylmalate <=> 2-Methylmaleate + H2O (R03896, EC 4.2.1.35). Catalysed by 3-isopropylmalate/(R)-2-methylmalate dehydratase large subunit: dmdA (BLCOC_26310); 3-isopropylmalate/(R)-2-methylmalate dehydratase small subunit: dmdB (BLCOC_26320).
(3) 2-Methylmaleate => D-erythro-3-Methylmalate. 2-Methylmaleate + H2O <=> D-erythro-3-Methylmalate (R03898, EC 4.2.1.35). Catalysed by 3-isopropylmalate/(R)-2-methylmalate dehydratase large subunit: dmdA; 3-isopropylmalate/(R)-2-methylmalate dehydratase small subunit: dmdB.
(4) D-erythro-3-Methylmalate => 2-Oxobutanoate. 2-Oxobutanoate + CO2 + NADH + H+ <=> D-erythro-3-Methylmalate + NAD+ (R00994, EC 1.1.1.85). Catalysed by 3-isopropylmalate dehydrogenase: leuB (BLCOC_36190).

[Reaction sequence 17 (genes listed for only part of it)]
(1) L-Methionine => S-Adenosyl-L-methionine. Orthophosphate + Diphosphate + S-Adenosyl-L-methionine <=> ATP + L-Methionine + H2O (R00177, EC 2.5.1.6). Catalysed by S-adenosylmethionine synthetase: metK (BLCOC_52940).
(2) S-Adenosyl-L-methionine => S-Adenosyl-L-homocysteine. Reaction R10404. No gene is listed for this step.
(3) S-Adenosyl-L-homocysteine => S-Ribosyl-L-homocysteine. S-Adenosyl-L-homocysteine + H2O <=> S-Ribosyl-L-homocysteine + Adenine (R00194, EC 3.2.2.9). Catalysed by adenosylhomocysteine nucleosidase: mtnN_1 (BLCOC_16360), mtnN_2 (BLCOC_50090).
(4) S-Ribosyl-L-homocysteine => L-Homocysteine. S-Ribosyl-L-homocysteine <=> (S)-4,5-Dihydroxypentane-2,3-dione + L-Homocysteine (R01291, EC 4.4.1.21). Catalysed by S-ribosylhomocysteine lyase: luxS (BLCOC_18360).
(5) L-Homocysteine => L-Cystathionine. Reaction R10305. No gene is listed for this step.
(6) L-Cystathionine => L-Cysteine. Reaction R01001. No gene is listed for this step.

[Reaction sequence 18 (genes listed for only part of it)]
(1) D-Ribulose 5-phosphate + Formaldehyde <=> D-arabino-Hex-3-ulose 6-phosphate. Reaction R05338. No gene is listed for this step.
(2) D-arabino-Hex-3-ulose 6-phosphate <=> D-Fructose 6-phosphate. Reaction R05339. No gene is listed for this step.
(3) D-Fructose 6-phosphate <=> D-Fructose 1,6-bisphosphate. ATP + D-Fructose 6-phosphate <=> ADP + D-Fructose 1,6-bisphosphate (R00756, EC 2.7.1.11). Catalysed by 6-phosphofructokinase 1: pfkA (BLCOC_01460); ATP-dependent phosphofructokinase / diphosphate-dependent phosphofructokinase: pfp_1 (BLCOC_04040), pfkA2 (BLCOC_05780), pfp_2 (BLCOC_23540), pfp_3 (BLCOC_39150).
(4) D-Fructose 1,6-bisphosphate <=> D-Glyceraldehyde 3-phosphate. D-Fructose 1,6-bisphosphate <=> Glycerone phosphate + D-Glyceraldehyde 3-phosphate (R01068, EC 4.1.2.13). Catalysed by fructose-bisphosphate aldolase, class I: fda (BLCOC_25260); fructose-bisphosphate aldolase, class II: fba_1 (BLCOC_04050), fba_2 (BLCOC_12590), fba_4 (BLCOC_23600), fba_5 (BLCOC_46090).

[Reaction sequence 19 (genes listed for only part of it)]
(1) Oxaloacetate + Acetyl-CoA => Citrate. Citrate + CoA <=> Acetyl-CoA + H2O + Oxaloacetate (R00351, EC 2.3.3.3, 2.3.3.5). Catalysed by 2-methylcitrate synthase: gltA (BLCOC_39630); citrate (Re)-synthase: BLCOC_27270.
(2) Citrate => Isocitrate. Reaction R01325 then R01900 or R01324. No gene is listed for this step.
(3) Isocitrate => 2-Oxoglutarate. Isocitrate + NADP+ <=> Oxalosuccinate + NADPH + H+ (R01899, EC 1.1.1.42). Catalysed by isocitrate dehydrogenase: icd (BLCOC_27290). Then: Oxalosuccinate <=> 2-Oxoglutarate + CO2 (R00268, EC 1.1.1.42). Catalysed by isocitrate dehydrogenase: icd. Alternatively: Isocitrate + NADP+ <=> 2-Oxoglutarate + CO2 + NADPH + H+ (R00267, EC 1.1.1.42). Catalysed by isocitrate dehydrogenase: icd.

[Further reactions]
L-2-Amino-6-oxoheptanedioate => meso-2,6-Diaminoheptanedioate. meso-2,6-Diaminoheptanedioate + NADP+ + H2O <=> L-2-Amino-6-oxoheptanedioate + Ammonia + NADPH + H+ (R02755, EC 1.4.1.16). Catalysed by diaminopimelate dehydrogenase: ddh (BLCOC_16220).
L-Threonine => 2-Oxobutanoate. L-Threonine <=> 2-Oxobutanoate + Ammonia (R00996, EC 4.3.1.19). Catalysed by threonine dehydratase: tdcB (BLCOC_33840).
O-Phospho-L-homoserine => L-Threonine. O-Phospho-L-homoserine + H2O <=> L-Threonine + Orthophosphate (R01466, EC 4.2.3.1). Catalysed by threonine synthase: thrC (BLCOC_26440).
3-(4-Hydroxyphenyl)pyruvate => L-Tyrosine. L-Tyrosine + 2-Oxoglutarate <=> 3-(4-Hydroxyphenyl)pyruvate + L-Glutamate (R00734, EC 2.6.1.1, 2.6.1.9). Catalysed by histidinol-phosphate aminotransferase: hisC_2; aspartate aminotransferase: aspC.
L-Arogenate => L-Phenylalanine. L-Arogenate <=> L-Phenylalanine + H2O + CO2 (R00691, EC 4.2.1.51). Catalysed by chorismate mutase / prephenate dehydratase: pheA.
D-Ribose 5-phosphate => 5-Phospho-alpha-D-ribose 1-diphosphate. ATP + D-Ribose 5-phosphate <=> AMP + 5-Phospho-alpha-D-ribose 1-diphosphate (R01049, EC 2.7.6.1). Catalysed by ribose-phosphate pyrophosphokinase: prs_1 (BLCOC_05560), prs_2 (BLCOC_33280).
Pyruvate => Oxaloacetate. ATP + Pyruvate + HCO3- <=> ADP + Orthophosphate + Oxaloacetate (R00344, EC 6.4.1.1). Catalysed by pyruvate carboxylase: pycA (BLCOC_39460).
3-Methyl-2-oxobutanoic acid => alpha-Isopropylmalate. alpha-Isopropylmalate + CoA <=> Acetyl-CoA + 3-Methyl-2-oxobutanoic acid + H2O (R01213, EC 2.3.3.13). Catalysed by 2-isopropylmalate synthase: leuA (BLCOC_26410).
alpha-Isopropylmalate => (2R,3S)-3-Isopropylmalate. (2R,3S)-3-Isopropylmalate <=> alpha-Isopropylmalate (R10170, EC 4.2.1.33). Catalysed by 3-isopropylmalate/(R)-2-methylmalate dehydratase large subunit: dmdA; 3-isopropylmalate/(R)-2-methylmalate dehydratase small subunit: dmdB.
(2R,3S)-3-Isopropylmalate => 4-Methyl-2-oxopentanoate. (2R,3S)-3-Isopropylmalate + NAD+ <=> 4-Methyl-2-oxopentanoate + CO2 + NADH + H+ (R10052, EC 1.1.1.85). Catalysed by 3-isopropylmalate dehydrogenase: leuB.
L-Aspartate <=> Oxaloacetate. L-Aspartate + 2-Oxoglutarate <=> Oxaloacetate + L-Glutamate (R00355, EC 2.6.1.1). Catalysed by aspartate aminotransferase: aspC.
L-Aspartate => L-Asparagine. ATP + L-Aspartate + Ammonia <=> AMP + Diphosphate + L-Asparagine (R00483, EC 6.3.1.1). Catalysed by aspartate--ammonia ligase: asnA (BLCOC_08190).
L-Aspartate => L-Asparagine. ATP + L-Aspartate + L-Glutamine + H2O <=> AMP + Diphosphate + L-Asparagine + L-Glutamate (R00578, EC 6.3.5.4). Catalysed by asparagine synthase (glutamine-hydrolysing): asnO (BLCOC_42570).
L-Glutamate => L-Glutamine. ATP + L-Glutamate + Ammonia <=> ADP + Orthophosphate + L-Glutamine (R00253, EC 6.3.1.2). Catalysed by glutamine synthetase: glnA_1 (BLCOC_10370), glnA1 (BLCOC_50740), glnA_2 (BLCOC_53620), glnA_3 (BLCOC_54000).
L-Glutamine => L-Glutamate. 2 L-Glutamate + NADP+ <=> L-Glutamine + 2-Oxoglutarate + NADPH + H+ (R00114, EC 1.4.1.13). Catalysed by glutamate synthase (NADPH) small chain: gltD_1 (BLCOC_23400), gltD_2 (BLCOC_27480), gltB_1 (BLCOC_53660).
L-Threonine <=> Glycine. L-Threonine <=> Glycine + Acetaldehyde (R00751, EC 4.1.2.48). Catalysed by threonine aldolase: ltaE (BLCOC_51890).
Glycine <=> L-Serine. 5,10-Methylenetetrahydrofolate + Glycine + H2O <=> Tetrahydrofolate + L-Serine (R00945, EC 2.1.2.1). Catalysed by glycine hydroxymethyltransferase: glyA_1 (BLCOC_08080), glyA_2 (BLCOC_14360).
L-Serine => Pyruvate. L-Serine <=> Pyruvate + Ammonia (R00220, EC 4.3.1.17, 4.3.1.19). Catalysed by L-serine dehydratase: sdhA (BLCOC_36270), sdhB (BLCOC_36280); threonine dehydratase: tdcB.
2-Oxoglutarate <=> L-Glutamate. L-Alanine + 2-Oxoglutarate <=> Pyruvate + L-Glutamate (R00258, EC 2.6.1.2). Catalysed by alanine-synthesizing transaminase: alaA (BLCOC_39730).
(S)-1-Pyrroline-5-carboxylate => L-Proline. L-Proline + NAD+ <=> (S)-1-Pyrroline-5-carboxylate + NADH + H+ (R01248, EC 1.5.1.2). Catalysed by pyrroline-5-carboxylate reductase: proC.
O-Phospho-L-serine => L-Cysteine. O-Phospho-L-serine + Hydrogen sulfide <=> L-Cysteine + Orthophosphate (R07274, EC 2.5.1.47). Catalysed by cysteine synthase: cysK, cysK1.
L-Histidinol => L-Histidine. L-Histidinol + 2 NAD+ + H2O <=> L-Histidine + 2 NADH + 2 H+ (R01158, EC 1.1.1.23). Catalysed by histidinol dehydrogenase: hisD, hpsN.
L-Leucine <=> 4-Methyl-2-oxopentanoate. L-Leucine + 2-Oxoglutarate <=> 4-Methyl-2-oxopentanoate + L-Glutamate (R01090, EC 2.6.1.42). Catalysed by branched-chain amino acid aminotransferase: ilvE.

This pathway is Biosynthesis of amino acids - Blautia producta DSM 935.
KEGG pathway bcoc01230
Class: Pathway map

[Modules complete in this genome]
Lysine biosynthesis, DAP dehydrogenase pathway, aspartate => lysine (M00526)
Lysine biosynthesis, DAP aminotransferase pathway, aspartate => lysine (M00527)
Valine/isoleucine biosynthesis, pyruvate => valine / 2-oxobutanoate => isoleucine (M00019)
Serine biosynthesis, glycerate-3P => serine (M00020)
Cysteine biosynthesis, serine => cysteine (M00021)
Tryptophan biosynthesis, chorismate => tryptophan (M00023)
Histidine biosynthesis, PRPP => histidine (M00026)
Ornithine biosynthesis, glutamate => ornithine (M00028)
Glycolysis, core module involving three-carbon compounds (M00002)
PRPP biosynthesis, ribose-5P => PRPP (M00005)
Pentose phosphate pathway, non-oxidative phase, fructose-6P => ribose-5P (M00007)
Proline biosynthesis, glutamate => proline (M00015)
Isoleucine biosynthesis, threonine => 2-oxobutanoate => isoleucine (M00570)
Leucine biosynthesis, 2-oxoisovalerate => 2-oxoisocaproate (M00432)
Arginine biosynthesis, ornithine => arginine (M00844)
